Tyrosine metabolism in an organism or community that the file does not name
Subsystem of FNED7-bin-6_model_KBase_model (celawson87/reverseEcology), a genome-scale metabolic model of an organism or community that the file does not name. It holds 5 reactions and 4 genes.
The model file names no subsystems; reactions are grouped by the subsystem or pathway that their identifiers have in BiGG, VMH, KEGG or MetaCyc, so a group may be only a fragment of its pathway.

1. L tyrosine carboxy lyase tyramine forming (rxn00529_c0), EC 4.1.1.25, 4.1.1.28
   H+ + L-Tyrosine → CO2 + Tyramine  (cytosol_0)
   Genes: FNED7-bin-6.genome.CDS.1549

2. 3 4 Dihydroxy L phenylalanine carboxy lyase (rxn01499_c0), EC 4.1.1.25, 4.1.1.28
   H+ + L-Dopa ⇌ CO2 + Dopamine  (cytosol_0)
   Genes: FNED7-bin-6.genome.CDS.1549

3. 5-Oxopent-3-ene-1,2,5-tricarboxylate carboxy-lyase (rxn03041_c0), EC 4.1.1.68
   H+ + 5-Carboxy-2-oxohept-3-enedioate → CO2 + 2-Hydroxyhepta-2,4-dienedioate  (cytosol_0)
   Genes: FNED7-bin-6.genome.CDS.2205

4. rxn02885 (rxn02885_c0), EC 5.3.2.M1, 5.3.3.-
   2-Hydroxyhepta-2,4-dienedioate → 2-Oxohept-3-enedioate  (cytosol_0)
   Genes: FNED7-bin-6.genome.CDS.2205

5. 3,4-Dihydroxyphenylethyleneglycol:NAD+ oxidoreductase (rxn03333_c0), EC 1.1.1.1
   NAD + 3,4-Dihydroxyphenylethyleneglycol ⇌ NADH + H+ + 3,4-Dihydroxymandelaldehyde  (cytosol_0)
   Genes: FNED7-bin-6.genome.CDS.2478 or FNED7-bin-6.genome.CDS.1452

Genes: FNED7-bin-6.genome.CDS.2205, FNED7-bin-6.genome.CDS.1549, FNED7-bin-6.genome.CDS.2478, FNED7-bin-6.genome.CDS.1452